# Protein export - Methylomonas sp. EFPC3
KEGG pathway meec03060
Organism: Methylomonas sp. EFPC3 (Prokaryotes > Bacteria > other Gammaproteobacteria > Methylomonas)
Projected from a reference pathway through KEGG orthologs, so not all of it need apply to this organism.
Only part of this genome's gene assignments is listed here.
Class: Genetic Information Processing > Folding, sorting and degradation

The protein export is the active transport of proteins from the cytoplasm to the exterior of the cell, or to the periplasmic compartment in Gram-negative bacteria. The sec dependent pathway is the general protein export system that transports newly synthesized proteins into or across the cell membrane. The translocation channel is formed from a conserved trimeric membrane protein complex, called the Sec61/SecY complex. The twin-arginine translocation (Tat) pathway is another protein transport system that transports folded proteins in bacteria, archaea, and chloroplasts. Many Tat systems comprise three functionally different membrane proteins, TatA, TatB, and TatC, but TatA and TatE seem to have overlapping functions, with TatA having by far the more important role.

Genes:
- arsA (PL263_09820): arsenite/tail-anchored protein-transporting ATPase [K01551; EC 7.3.2.7, 7.3.-.-]
- ffs (PL263_17085): signal recognition particle 4.5S RNA [K01983]
- secB (PL263_13105): preprotein translocase subunit SecB [K03071]
- secE (PL263_11045): preprotein translocase subunit SecE [K03073]
- secF (PL263_17210): preprotein translocase subunit SecF [K03074]
- secG (PL263_19290): preprotein translocase subunit SecG [K03075]
- secY (PL263_10880): preprotein translocase subunit SecY [K03076]
- lepB (PL263_08325): signal peptidase I [K03100; EC 3.4.21.89]
- lspA (PL263_13615): signal peptidase II [K03101; EC 3.4.23.36]
- ffh (PL263_18940): signal recognition particle subunit SRP54 [K03106; EC 3.6.5.4]
- ftsY (PL263_01885): fused signal recognition particle receptor [K03110]
- tatA (PL263_14765): sec-independent protein translocase protein TatA [K03116]
- tatB (PL263_14770): sec-independent protein translocase protein TatB [K03117]
- tatC (PL263_14775): sec-independent protein translocase protein TatC [K03118]
- yajC (PL263_08370): preprotein translocase subunit YajC [K03210]
- yidC (PL263_18565): YidC/Oxa1 family membrane protein insertase [K03217]
